AGORA2 Acinetobacter baumannii NIPH 601: Methionine and cysteine metabolism
Organism: Acinetobacter baumannii NIPH 601
20 reactions and 23 genes.

1. O-Acetyl-L-homoserine acetate-lyase, EC 2.5.1.49
   O-Acetyl-L-homoserine + Reduced thioredoxin + thiosulfate(2-) <=> Acetate + H+ + L-homocysteine + Sulfite + Oxidized thioredoxin  (cytosol)
   Genes: F918_RS06205 or F918_RS13875

2. cysteine synthase (Thiosulfate), EC 2.5.1.47
   O-Acetyl-L-serine + Reduced thioredoxin + thiosulfate(2-) <=> Acetate + L-cysteine + H+ + Sulfite + Oxidized thioredoxin  (cytosol)
   Genes: F918_RS21315

3. Cysteine Desulfhydrase, EC 4.4.1.1
   L-cysteine + H2O => Hydrogen sulfide + Ammonium + Pyruvate  (cytosol)
   Genes: F918_RS06900

4. O-acetylhomoserine (thiol)-lyase, EC 2.5.1.49
   O-Acetyl-L-homoserine + Hydrogen sulfide => Acetate + H+ + L-homocysteine  (cytosol)
   Genes: 1217637.3.1844.peg or 1217637.3.290.peg

5. Adenosylhomocysteinase, EC 3.3.1.1
   S-Adenosyl-L-homocysteine + H2O <=> Adenosine + L-homocysteine  (cytosol)
   Genes: F918_RS10115

6. Cystathionine Beta-Synthase, EC 4.2.1.22
   L-homocysteine + L-serine => L-cystathionine + H2O  (cytosol)
   Genes: 1217637.3.2963_7.peg or 1217637.3.3364_5.peg

7. homocysteine S-methyltransferase, EC 2.1.1.10
   S-Adenosyl-L-methionine + L-homocysteine => S-Adenosyl-L-homocysteine + H+ + L-methionine  (cytosol)
   Genes: 1217637.3.2618.peg

8. Methyltransferase, EC 2.1.1.-
   5 Methyltetrahydropteroyltri L glutamate + S-Adenosyl-L-homocysteine + H+ <=> S-Adenosyl-L-methionine + Tetrahydropteroyltri L glutamate  (cytosol)
   Genes: F918_RS18510

9. S-adenosylhomocysteine nucleosidase reversible, EC 3.2.2.9
   S-Adenosyl-L-homocysteine + H2O <=> Adenine + S-Ribosyl-L-homocysteine  (cytosol)
   Genes: F918_RS22090 and F918_RS22090

10. Methionine Adenosyltransferase, EC 2.5.1.6
   ATP + H2O + L-methionine => S-Adenosyl-L-methionine + phosphate + Diphosphate  (cytosol)
   Genes: F918_RS14615

11. L-methionine-S-oxide reductase, reversible, EC 1.8.4.13, 1.8.4.14
   L-Methionine Sulfoxide + Reduced thioredoxin <=> H2O + L-methionine + Oxidized thioredoxin  (cytosol)
   Genes: F918_RS19990

12. Homocysteine Methyltransferase, EC 2.1.1.10
   L-homocysteine + S-Methyl-L-methionine => H+ + 2 L-methionine  (cytosol)
   Genes: F918_RS17530

13. Methionine Synthase, EC 2.1.1.13
   5-Methyltetrahydrofolate + L-homocysteine => H+ + L-methionine + 5,6,7,8-Tetrahydrofolate  (cytosol)
   Genes: 1217637.3.2563.peg

14. 5 methyltetrahydropteroyltriglutamate homocysteine S methyltransferase, EC 2.1.1.14
   5 Methyltetrahydropteroyltri L glutamate + L-homocysteine => L-methionine + Tetrahydropteroyltri L glutamate  (cytosol)
   Genes: 1217637.3.2810_18.peg

15. cysteine synthase, EC 2.5.1.47
   O-Acetyl-L-serine + Hydrogen sulfide => Acetate + L-cysteine + H+  (cytosol)
   Genes: 1217637.3.2963_7.peg or 1217637.3.3364_5.peg

16. O-succinylhomoserine lyase (H2S), irreversible, EC 4.2.99.9
   Hydrogen sulfide + O-Succinyl-L-homoserine => H+ + L-homocysteine + Succinate  (cytosol)
   Genes: F918_RS13875 or F918_RS06205

17. homoserine O-succinyltransferase, EC 2.3.1.46
   L-homoserine + Succinyl-CoA => CoA + O-Succinyl-L-homoserine  (cytosol)
   Genes: 1217637.3.3084.peg

18. RE3009C
   Phosphoadenosine phosphosulfate + Reduced thioredoxin => 2 H+ + adenosine 3,5-bismonophosphate(4-) + Sulfite + Oxidized thioredoxin  (cytosol)
   Genes: F918_RS08100 and F918_RS08100

19. Serine acetyltransferase (EC 2.3.1.30)
   Acetyl-CoA + L-serine => O-Acetyl-L-serine + CoA  (cytosol)
   Genes: 1217637.3.2065_1.peg or 1217637.3.2120_1.peg or 1217637.3.2121_1.peg

20. 2-keto-4-methylthiobutyrate transamination, EC 2.6.1.5, 2.6.1.57
   2-keto-4-methylthiobutyrate + L-glutamate => 2-Oxoglutarate + L-methionine  (cytosol)
   Genes: F918_RS05295

Genes: F918_RS18510, F918_RS10115, F918_RS22090, 1217637.3.1844.peg, 1217637.3.290.peg, F918_RS06205, F918_RS13875, F918_RS06900, 1217637.3.2963_7.peg, 1217637.3.3364_5.peg, F918_RS21315, 1217637.3.2618.peg, F918_RS17530, 1217637.3.3084.peg, F918_RS14615, 1217637.3.2563.peg, F918_RS19990, 1217637.3.2810_18.peg, F918_RS08100, 1217637.3.2065_1.peg, 1217637.3.2120_1.peg, 1217637.3.2121_1.peg, F918_RS05295